One subsystem of Path2Models BMID000000141349, a genome-scale metabolic model of Clostridium acetobutylicum DSM 1731: 3 reactions and 4 genes.
The model assigns no subsystems; reactions are grouped by the KEGG pathway of their KEGG reaction, so a group may be only a fragment of its pathway. Arrows are two-way because the pipeline did not curate directions.

1. L-Valine:2-oxoglutarate aminotransferase, EC 2.6.1.42, 2.6.1.6
   3-methyl-2-oxobutanoate + L-glutamate <-> L-valine zwitterion + 2-oxoglutarate  (intracellular)
   Genes: SMB_RS07665 [SMB_G1504] or SMB_RS11390 [SMB_G2259] or MetaCyc_GIVN_1549_MONOMER or MetaCyc_GIVN_2297_MONOMER

2. L-Isoleucine:2-oxoglutarate aminotransferase, EC 2.6.1.42, 2.6.1.67
   2-oxoglutarate + L-isoleucine zwitterion <-> (S)-3-methyl-2-oxovalerate + L-glutamate  (intracellular)
   Genes: SMB_RS07665 [SMB_G1504] or SMB_RS11390 [SMB_G2259] or MetaCyc_GIVN_1549_MONOMER or MetaCyc_GIVN_2297_MONOMER

3. L-Leucine:2-oxoglutarate aminotransferase, EC 2.6.1.42, 2.6.1.6, 2.6.1.67
   4-methyl-2-oxopentanoate + L-glutamate <-> L-leucine zwitterion + 2-oxoglutarate  (intracellular)
   Genes: SMB_RS07665 [SMB_G1504] or SMB_RS11390 [SMB_G2259] or MetaCyc_GIVN_1549_MONOMER or MetaCyc_GIVN_2297_MONOMER

Genes: SMB_RS07665, SMB_RS11390, MetaCyc_GIVN_1549_MONOMER, MetaCyc_GIVN_2297_MONOMER

Subsystem: Glucosinolate biosynthesis